AGORA2 Staphylococcus aureus A8117: Urea cycle
Organism: Staphylococcus aureus A8117
6 reactions and 6 genes.

1. N-acetylglutamate synthase (ACGS), EC 2.3.1.1
   Acetyl-CoA + L-glutamate → N-acetyl-L-glutamate(2-) + CoA + H+  (cytosol)
   Genes: 553574.3.688_19_1.peg or 553574.3.688_19_1.peg

2. Acetylornithine deacetylase, reversible (ACODAr), EC 3.5.1.14, 3.5.1.16
   N(2)-acetyl-L-ornithine + H2O ⇌ Acetate + Ornithine  (cytosol)
   Genes: 553574.3.690.peg

3. ornithine carbamoyltransferase (OCBT), EC 2.1.3.3
   Carbamoyl phosphate + Ornithine ⇌ L-citrulline + H+ + phosphate  (cytosol)
   Genes: 553574.3.1533_21.peg or 553574.3.8_21.peg

4. N-acetyl-g-glutamyl-phosphate reductase (AGPR), EC 1.2.1.38
   2-acetamido-5-oxopentanoate + NADP+ + phosphate ⇌ N-acetyl-L-gamma-glutamyl phosphate(3-) + H+ + NADPH  (cytosol)
   Genes: 553574.3.687.peg

5. Arginase (ARGN), EC 3.5.3.1
   L-arginine + H2O → Ornithine + Urea  (cytosol)
   Genes: SGAG_RS14740

6. Spermidine Synthase (SPMS), EC 2.5.1.16
   S-Adenosylmethioninamine + Putrescine → 5-Methylthioadenosine + H+ + Spermidine  (cytosol)